Lipoic acid metabolism - Ralstonia pickettii 12D
KEGG pathway rpf00785
Organism: Ralstonia pickettii 12D (Prokaryotes > Bacteria > Betaproteobacteria > Ralstonia)
Genes are placed on KEGG's reference pathway by orthology. The organism may not use every step.
Class: Metabolism > Metabolism of cofactors and vitamins

Pyruvate oxidation, pyruvate => acetyl-CoA (module M00307, complete in this genome)
1) Pyruvate + Thiamin diphosphate => 2-(alpha-Hydroxyethyl)thiamine diphosphate. Pyruvate + Thiamin diphosphate <=> 2-(alpha-Hydroxyethyl)thiamine diphosphate + CO2 (R00014, EC 1.2.4.1). Catalysed by pyruvate dehydrogenase E1 component subunit alpha: Rpic12D_3569; pyruvate dehydrogenase E1 component subunit beta: Rpic12D_3570; pyruvate dehydrogenase E1 component: Rpic12D_1619.
2) 2-(alpha-Hydroxyethyl)thiamine diphosphate + Enzyme N6-(lipoyl)lysine <=> [Dihydrolipoyllysine-residue acetyltransferase] S-acetyldihydrolipoyllysine + Thiamin diphosphate (R03270, EC 1.2.4.1). Catalysed by pyruvate dehydrogenase E1 component subunit alpha: Rpic12D_3569; pyruvate dehydrogenase E1 component subunit beta: Rpic12D_3570; pyruvate dehydrogenase E1 component: Rpic12D_1619.
3) [Dihydrolipoyllysine-residue acetyltransferase] S-acetyldihydrolipoyllysine => Acetyl-CoA + Enzyme N6-(dihydrolipoyl)lysine. Acetyl-CoA + Enzyme N6-(dihydrolipoyl)lysine <=> CoA + [Dihydrolipoyllysine-residue acetyltransferase] S-acetyldihydrolipoyllysine (R02569, EC 2.3.1.12). Catalysed by pyruvate dehydrogenase E2 component (dihydrolipoyllysine-residue acetyltransferase): Rpic12D_1618, Rpic12D_3571.
  Alternative to steps 1-3: Pyruvate => Acetyl-CoA. Pyruvate + CoA + NAD+ <=> Acetyl-CoA + CO2 + NADH + H+ (R00209, EC 1.2.1.104). Catalysed by pyruvate dehydrogenase E1 component subunit alpha: Rpic12D_3569; pyruvate dehydrogenase E1 component subunit beta: Rpic12D_3570; pyruvate dehydrogenase E1 component: Rpic12D_1619; dihydrolipoyl dehydrogenase: Rpic12D_1192, Rpic12D_1616; pyruvate dehydrogenase E2 component (dihydrolipoyllysine-residue acetyltransferase): Rpic12D_1618, Rpic12D_3571.
4) Enzyme N6-(dihydrolipoyl)lysine <=> Enzyme N6-(lipoyl)lysine. Enzyme N6-(dihydrolipoyl)lysine + NAD+ <=> Enzyme N6-(lipoyl)lysine + NADH + H+ (R07618, EC 1.8.1.4). Catalysed by dihydrolipoyl dehydrogenase: Rpic12D_1192, Rpic12D_1616.

Lipoic acid biosynthesis, plants and bacteria, octanoyl-ACP => dihydrolipoyl-E2/H (module M00881, complete in this genome)
1) Octanoyl-[acp] => [Lipoyl-carrier protein E2]-N6-octanoyl-L-lysine. Octanoyl-[acp] + Lipoyl-carrier protein E2 <=> [Lipoyl-carrier protein E2]-N6-octanoyl-L-lysine + Acyl-carrier protein (R12427, EC 2.3.1.181). Catalysed by lipoyl(octanoyl) transferase: Rpic12D_0185.
2) [Lipoyl-carrier protein E2]-N6-octanoyl-L-lysine => Enzyme N6-(dihydrolipoyl)lysine. [Lipoyl-carrier protein E2]-N6-octanoyl-L-lysine + [Fe-S] cluster scaffold protein carrying a [4Fe-4S]2+ cluster + 2 S-Adenosyl-L-methionine + 2 Reduced [2Fe-2S] ferredoxin + 8 H+ <=> Enzyme N6-(dihydrolipoyl)lysine + [Fe-S] cluster scaffold protein + 2 Hydrogen sulfide + 4 Fe2+ + 2 L-Methionine + 2 5'-Deoxyadenosine + 2 Oxidized [2Fe-2S] ferredoxin (R12423, EC 2.8.1.8). Catalysed by lipoyl synthase: Rpic12D_0184.
3) From the substrate of step 1: Octanoyl-[acp] => [Glycine cleavage system H]-N6-octanoyl-L-lysine. Octanoyl-[acp] + Glycine cleavage system H <=> [Glycine cleavage system H]-N6-octanoyl-L-lysine + Acyl-carrier protein (R12428, EC 2.3.1.181). Catalysed by lipoyl(octanoyl) transferase: Rpic12D_0185.
4) [Glycine cleavage system H]-N6-octanoyl-L-lysine => Dihydrolipoylprotein. [Glycine cleavage system H]-N6-octanoyl-L-lysine + [Fe-S] cluster scaffold protein carrying a [4Fe-4S]2+ cluster + 2 S-Adenosyl-L-methionine + 2 Reduced [2Fe-2S] ferredoxin + 8 H+ <=> Dihydrolipoylprotein + [Fe-S] cluster scaffold protein + 2 Hydrogen sulfide + 4 Fe2+ + 2 L-Methionine + 2 5'-Deoxyadenosine + 2 Oxidized [2Fe-2S] ferredoxin (R12424, EC 2.8.1.8). Catalysed by lipoyl synthase: Rpic12D_0184.

Glycine cleavage system (module M00621, complete in this genome)
1) Glycine + Lipoylprotein <=> [Protein]-S8-aminomethyldihydrolipoyllysine + CO2 (R03425, EC 1.4.4.2). Catalysed by glycine cleavage system P protein (glycine dehydrogenase): Rpic12D_3162.
2) [Protein]-S8-aminomethyldihydrolipoyllysine + Tetrahydrofolate <=> Dihydrolipoylprotein + 5,10-Methylenetetrahydrofolate + Ammonia (R04125, EC 2.1.2.10). Catalysed by glycine cleavage system T protein (aminomethyltransferase): Rpic12D_3160.
3) Dihydrolipoylprotein <=> Lipoylprotein. Dihydrolipoylprotein + NAD+ <=> Lipoylprotein + NADH + H+ (R03815, EC 1.8.1.4). Catalysed by dihydrolipoyl dehydrogenase: Rpic12D_1192, Rpic12D_1616.
4) From the substrate of step 2: Glycine + Tetrahydrofolate => Ammonia + 5,10-Methylenetetrahydrofolate. Glycine + Tetrahydrofolate + NAD+ <=> 5,10-Methylenetetrahydrofolate + Ammonia + CO2 + NADH + H+ (R01221, EC 1.4.1.27). Catalysed by glycine cleavage system P protein (glycine dehydrogenase): Rpic12D_3162; dihydrolipoyl dehydrogenase: Rpic12D_1192, Rpic12D_1616; glycine cleavage system T protein (aminomethyltransferase): Rpic12D_3160; glycine cleavage system H protein: Rpic12D_3161.

Further reactions
  2-Oxoglutarate + Thiamin diphosphate => 3-Carboxy-1-hydroxypropyl-ThPP. 2-Oxoglutarate + Thiamin diphosphate <=> 3-Carboxy-1-hydroxypropyl-ThPP + CO2 (R00621, EC 1.2.4.2). Catalysed by 2-oxoglutarate dehydrogenase E1 component: Rpic12D_1190.
  3-Carboxy-1-hydroxypropyl-ThPP + Enzyme N6-(lipoyl)lysine <=> [Dihydrolipoyllysine-residue succinyltransferase] S-succinyldihydrolipoyllysine + Thiamin diphosphate (R03316, EC 1.2.4.2). Catalysed by 2-oxoglutarate dehydrogenase E1 component: Rpic12D_1190.
  [Dihydrolipoyllysine-residue succinyltransferase] S-glutaryldihydrolipoyllysine => Enzyme N6-(dihydrolipoyl)lysine + Glutaryl-CoA. Glutaryl-CoA + Enzyme N6-(dihydrolipoyl)lysine <=> CoA + [Dihydrolipoyllysine-residue succinyltransferase] S-glutaryldihydrolipoyllysine (R02571, EC 2.3.1.61). Catalysed by 2-oxoglutarate dehydrogenase E2 component (dihydrolipoamide succinyltransferase): Rpic12D_1191.
  [Dihydrolipoyllysine-residue succinyltransferase] S-succinyldihydrolipoyllysine => Succinyl-CoA + Enzyme N6-(dihydrolipoyl)lysine. Succinyl-CoA + Enzyme N6-(dihydrolipoyl)lysine <=> CoA + [Dihydrolipoyllysine-residue succinyltransferase] S-succinyldihydrolipoyllysine (R02570, EC 2.3.1.61). Catalysed by 2-oxoglutarate dehydrogenase E2 component (dihydrolipoamide succinyltransferase): Rpic12D_1191.

Modules complete in this genome
  Glycine cleavage system (M00621)
  Pyruvate oxidation, pyruvate => acetyl-CoA (M00307)
  Lipoic acid biosynthesis, plants and bacteria, octanoyl-ACP => dihydrolipoyl-E2/H (M00881)
